Carbohydrate Metabolism in an organism or community that the file does not name
Subsystem of Mergem of iABA974 (mergem v1.1.0) (AzizBenA/iABA974_SoF1_GEM), a genome-scale metabolic model of an organism or community that the file does not name. It holds 5 reactions and 2 genes.
The model file names no subsystems; reactions are grouped by the subsystem or pathway that their identifiers have in BiGG, VMH, KEGG or MetaCyc, so a group may be only a fragment of its pathway.

- Acetate + ATP + H+ => Acetyl adenylate + Diphosphate in the cytosol. Acetate CoA ligase AMP-forming, encoded by AAFOLC_17955.
- Acetyl adenylate + Coenzyme A <=> Acetyl-CoA + AMP + H+ in the cytosol. Acetyl adenylate CoA ligase AMP-forming, encoded by AAFOLC_17955.
- Catechol + O2 => 2-Hydroxymuconate semialdehyde in the cytosol. Catechol oxygen 2 3-oxidoreductasedecyclizing (EC 1.13.11.2), encoded by AAFOLC_00695.
- ATP + D-Gluconate => 6-Phospho-D-gluconate + ADP + H+ in the cytosol. Gluconokinase (EC 2.7.1.12), no gene assigned.
- ATP + D-Fructose => ADP + D-Fructose 6-phosphate + H+ in the cytosol. Hexokinase (D-fructose:ATP) (EC 2.7.1.56, 2.7.1.11, 2.7.1.1, 2.7.1.4), no gene assigned.

Genes: AAFOLC_17955, AAFOLC_00695